Pathway: Thiamine metabolism - Paenibacillus polymyxa SC2
KEGG pathway ppm00730
Organism: Paenibacillus polymyxa SC2 (Prokaryotes > Bacteria > Bacilli > Paenibacillus)
The steps and any description are KEGG's general ones. This genome's genes are matched to them by orthology.
Class: Metabolism > Metabolism of cofactors and vitamins

Thiamine salvage pathway, HMP/HET => TMP (module M00899, complete in this genome)
Step 1: 5-(2-Hydroxyethyl)-4-methylthiazole => 4-Methyl-5-(2-phosphooxyethyl)thiazole. ATP + 5-(2-Hydroxyethyl)-4-methylthiazole <=> ADP + 4-Methyl-5-(2-phosphooxyethyl)thiazole (R04448, EC 2.7.1.50). Catalysed by hydroxyethylthiazole kinase: thiM (PPSC2_19705).
Step 2: New starting compound: 4-Amino-5-hydroxymethyl-2-methylpyrimidine => 4-Amino-2-methyl-5-(phosphooxymethyl)pyrimidine. ATP + 4-Amino-5-hydroxymethyl-2-methylpyrimidine <=> ADP + 4-Amino-2-methyl-5-(phosphooxymethyl)pyrimidine (R03471, EC 2.7.1.49). Catalysed by hydroxymethylpyrimidine/phosphomethylpyrimidine kinase: thiD1 (PPSC2_19710).
Step 3: 4-Amino-2-methyl-5-(phosphooxymethyl)pyrimidine => 4-Amino-5-hydroxymethyl-2-methylpyrimidine diphosphate. ATP + 4-Amino-2-methyl-5-(phosphooxymethyl)pyrimidine <=> ADP + 4-Amino-5-hydroxymethyl-2-methylpyrimidine diphosphate (R04509, EC 2.7.4.7). Catalysed by hydroxymethylpyrimidine/phosphomethylpyrimidine kinase: thiD1.
Step 4: 4-Amino-5-hydroxymethyl-2-methylpyrimidine diphosphate + 4-Methyl-5-(2-phosphooxyethyl)thiazole => Thiamin monophosphate. 4-Amino-5-hydroxymethyl-2-methylpyrimidine diphosphate + 4-Methyl-5-(2-phosphooxyethyl)thiazole <=> Diphosphate + Thiamin monophosphate (R03223, EC 2.5.1.3). Catalysed by thiamine-phosphate pyrophosphorylase: thiE (PPSC2_19715).

Thiamine biosynthesis, prokaryotes, AIR (+ DXP/tyrosine) => TMP/TPP (module M00127, partly present)
Step 1: Sulfur-carrier protein => Adenylyl-[sulfur-carrier protein]. Sulfur-carrier protein + ATP <=> Adenylyl-[sulfur-carrier protein] + Diphosphate (R07459, EC 2.7.7.73). Catalysed by sulfur carrier protein ThiS adenylyltransferase: moeB3 (PPSC2_17355).
Step 2: Adenylyl-[sulfur-carrier protein] => Thiocarboxy-[sulfur-carrier protein]. [Enzyme]-S-sulfanylcysteine + Adenylyl-[sulfur-carrier protein] + Reduced acceptor <=> AMP + Thiocarboxy-[sulfur-carrier protein] + [Enzyme]-cysteine + Acceptor (R07461, EC 2.8.1.4). Catalysed by tRNA uracil 4-sulfurtransferase: thiI3 (PPSC2_16740).
Step 3: New starting compound: L-Tyrosine => Iminoglycine. L-Tyrosine + S-Adenosyl-L-methionine + Reduced acceptor <=> Iminoglycine + 4-Cresol + 5'-Deoxyadenosine + L-Methionine + Acceptor (R10246, EC 4.1.99.19). Catalysed by 2-iminoacetate synthase: thiH (PPSC2_14265).
Step 4: 1-Deoxy-D-xylulose 5-phosphate + Iminoglycine + Thiocarboxy-[sulfur-carrier protein] => 2-[(2R,5Z)-2-Carboxy-4-methylthiazol-5(2H)-ylidene]ethyl phosphate. 1-Deoxy-D-xylulose 5-phosphate + Iminoglycine + Thiocarboxy-[sulfur-carrier protein] <=> 2-[(2R,5Z)-2-Carboxy-4-methylthiazol-5(2H)-ylidene]ethyl phosphate + Sulfur-carrier protein + 2 H2O (R10247, EC 2.8.1.10). Catalysed by thiazole synthase: thiG1 (PPSC2_13580).
Step 5: 2-[(2R,5Z)-2-Carboxy-4-methylthiazol-5(2H)-ylidene]ethyl phosphate <=> 2-(2-Carboxy-4-methylthiazol-5-yl)ethyl phosphate (R09977, EC 5.3.99.10). Catalysed by thiazole tautomerase (transcriptional regulator TenI): tenI (PPSC2_13595).
Step 6: New starting compound: Aminoimidazole ribotide => 4-Amino-2-methyl-5-(phosphooxymethyl)pyrimidine. Aminoimidazole ribotide + S-Adenosyl-L-methionine <=> 4-Amino-2-methyl-5-(phosphooxymethyl)pyrimidine + 5'-Deoxyadenosine + L-Methionine + Formate + CO (R03472, EC 4.1.99.17). Catalysed by phosphomethylpyrimidine synthase: thiC (PPSC2_03980).
Step 7: 4-Amino-2-methyl-5-(phosphooxymethyl)pyrimidine => 4-Amino-5-hydroxymethyl-2-methylpyrimidine diphosphate. Reaction R04509 (thiD1), as in step 3 of module M00899.
Step 8: 4-Amino-5-hydroxymethyl-2-methylpyrimidine diphosphate + 2-(2-Carboxy-4-methylthiazol-5-yl)ethyl phosphate => Thiamin monophosphate. 4-Amino-5-hydroxymethyl-2-methylpyrimidine diphosphate + 2-(2-Carboxy-4-methylthiazol-5-yl)ethyl phosphate <=> Thiamin monophosphate + Diphosphate + CO2 (R10712, EC 2.5.1.3). Catalysed by thiamine-phosphate pyrophosphorylase: thiE.
Step 9: Thiamin monophosphate => Thiamin diphosphate. Reaction R00617. No gene is listed for this step.

Further reactions
  Glycine => Iminoglycine. Glycine + Oxygen <=> Iminoglycine + Hydrogen peroxide (R07463, EC 1.4.3.19). Catalysed by glycine oxidase: goxB (PPSC2_13590).
  Thiamin monophosphate => Thiamine. Thiamin monophosphate + H2O <=> Thiamine + Orthophosphate (R02135, EC 3.1.3.1, 3.1.3.100). Catalysed by alkaline phosphatase: phoB1 (PPSC2_06770), phoB3 (PPSC2_14275); ribosome biogenesis GTPase / thiamine phosphate phosphatase: yloQ1 (PPSC2_10370), yloQ3 (PPSC2_15410).
  Thiamine => Thiamin diphosphate. ATP + Thiamine <=> AMP + Thiamin diphosphate (R00619, EC 2.7.6.2). Catalysed by thiamine pyrophosphokinase: tpk1 (PPSC2_13560).
  Thiamin diphosphate => Thiamin monophosphate. Thiamin diphosphate + H2O <=> Thiamin monophosphate + Orthophosphate (R00615, EC 3.6.1.-). Catalysed by ribosome biogenesis GTPase / thiamine phosphate phosphatase: yloQ1, yloQ3.
  Thiamin diphosphate => Thiamin triphosphate. Thiamin diphosphate + ADP <=> Thiamin triphosphate + AMP (R11319, EC 2.7.4.3). Catalysed by adenylate kinase: adk (PPSC2_22330).
  Thiamine => 4-Amino-5-hydroxymethyl-2-methylpyrimidine + 5-(2-Hydroxyethyl)-4-methylthiazole. Thiamine + H2O <=> 4-Amino-5-hydroxymethyl-2-methylpyrimidine + 5-(2-Hydroxyethyl)-4-methylthiazole + H+ (R02133, EC 3.5.99.2). Catalysed by thiaminase (transcriptional activator TenA): tenA (PPSC2_19700).
  4-Amino-5-aminomethyl-2-methylpyrimidine => 4-Amino-5-hydroxymethyl-2-methylpyrimidine. 4-Amino-5-aminomethyl-2-methylpyrimidine + H2O <=> 4-Amino-5-hydroxymethyl-2-methylpyrimidine + Ammonia (R09993, EC 3.5.99.2). Catalysed by thiaminase (transcriptional activator TenA): tenA.
  D-Glyceraldehyde 3-phosphate + Pyruvate => 1-Deoxy-D-xylulose 5-phosphate. Pyruvate + D-Glyceraldehyde 3-phosphate <=> 1-Deoxy-D-xylulose 5-phosphate + CO2 (R05636, EC 2.2.1.7). Catalysed by 1-deoxy-D-xylulose-5-phosphate synthase: dxs (PPSC2_15060).
  [Enzyme]-cysteine + L-Cysteine => [Enzyme]-S-sulfanylcysteine. [Enzyme]-cysteine + L-Cysteine <=> [Enzyme]-S-sulfanylcysteine + L-Alanine (R07460, EC 2.8.1.7). Catalysed by cysteine desulfurase: nifS (PPSC2_11425), nifZ (PPSC2_16745), yrvO (PPSC2_19040).

Modules complete in this genome
  Thiamine salvage pathway, HMP/HET => TMP (M00899)
